AGORA2 Proteus mirabilis ATCC 29906: Exchange/demand reaction
Organism: Proteus mirabilis ATCC 29906
190 reactions and 106 genes.
Reactions are grouped by the subsystem they have in other AGORA2 strains.

- ATP + Water => ADP + proton + hydrogenphosphate in the cytoplasm. Demand for ATP, Cytosolic, no gene assigned.
- => DNA replication in the cytoplasm. DNA replication, encoded by (g.2021.peg.2232 or g.2021.peg.3328) and g.2021.peg.3163 and g.2021.peg.1567 and g.2021.peg.1881 and g.2021.peg.717 and g.2021.peg.1160 and g.2021.peg.1384 and g.2021.peg.2210 and (g.2021.peg.2791 or g.2021.peg.2855) and g.2021.peg.1005 and g.2021.peg.2005 and g.2021.peg.2320 and g.2021.peg.2176 and g.2021.peg.1741 and g.2021.peg.3067 and (g.2021.peg.385 or g.2021.peg.1541).
- => Protein biosynthesis in the cytoplasm. Protein biosynthesis, encoded by g.2021.peg.100 and g.2021.peg.2077 and g.2021.peg.846 and g.2021.peg.2287 and g.2021.peg.1167 and g.2021.peg.1958 and (g.2021.peg.2505 or g.2021.peg.2913) and g.2021.peg.2430 and g.2021.peg.2802 and g.2021.peg.2552 and (g.2021.peg.2096 or g.2021.peg.2013) and g.2021.peg.2272 and g.2021.peg.2481 and g.2021.peg.2966 and g.2021.peg.2490 and g.2021.peg.802 and g.2021.peg.1190 and g.2021.peg.2638 and g.2021.peg.3434 and g.2021.peg.2787 and g.2021.peg.1992 and g.2021.peg.2668 and g.2021.peg.2116 and g.2021.peg.2574 and g.2021.peg.734 and g.2021.peg.80 and g.2021.peg.2216 and g.2021.peg.2164 and g.2021.peg.2187 and g.2021.peg.2508 and g.2021.peg.2391 and g.2021.peg.656 and g.2021.peg.150 and g.2021.peg.466 and g.2021.peg.528 and g.2021.peg.2844 and g.2021.peg.2497 and g.2021.peg.1822 and g.2021.peg.2883 and g.2021.peg.2154 and g.2021.peg.2128 and g.2021.peg.2963 and (g.2021.peg.2234 or g.2021.peg.3519) and g.2021.peg.2108 and g.2021.peg.2382 and g.2021.peg.2958 and g.2021.peg.2714 and g.2021.peg.425 and g.2021.peg.1430 and g.2021.peg.344 and g.2021.peg.1405 and g.2021.peg.2531 and g.2021.peg.2750 and g.2021.peg.2470 and g.2021.peg.2807 and g.2021.peg.910 and g.2021.peg.2580 and g.2021.peg.2655 and g.2021.peg.2812 and g.2021.peg.2868 and g.2021.peg.907 and g.2021.peg.2446 and g.2021.peg.2001 and g.2021.peg.2284 and g.2021.peg.2374 and g.2021.peg.2397 and g.2021.peg.3539 and g.2021.peg.643 and g.2021.peg.1894 and g.2021.peg.3112 and g.2021.peg.1123 and g.2021.peg.1069 and g.2021.peg.2990.
- => RNA transcription in the cytoplasm. RNA transcription, encoded by g.2021.peg.336 and g.2021.peg.1772 and g.2021.peg.3438 and g.2021.peg.2483 and g.2021.peg.3014 and g.2021.peg.2466 and g.2021.peg.1990 and g.2021.peg.2373 and g.2021.peg.2214 and g.2021.peg.2367 and g.2021.peg.2999.
Boundary reactions, cytoplasm, leaves the system: 4-Hydroxy-benzyl alcohol; 5-deoxyribose; 5-Methylthio-D-ribose; S-Adenosyl-4-methylthio-2-oxobutanoate; Sodium; Biotin; 5-Deoxyadenosine; L-homocysteine; KDO(2)-lipid IV(A) with laurate; teichuronic acid (GlcA + GalNac, 45 repeating unit); [ThiS protein].
Boundary reactions, cytoplasm, both ways: 4,5-dihydroxy-2,3-pentanedione; Produced biomass; Sulfur; Thiocarboxy-[ThiS protein].
Boundary reactions, extracellular, both ways: meso-2,6-Diaminoheptanedioate; 2-Demethylmenaquinone 8; L-dopa; 3-methyl-2-oxopentanoate; 4-Aminobutanoate; 4-Aminobenzoate; 5-Fluorouracil; 5-hydroxy-L-tryptophan; 7-Aminoclonazepam; Citrate-Mg; Acetate; Acetaldehyde; N-acetyl-D-glucosamine; Adenosine; Adenosylcobalamin; 2-Oxoglutarate; D-alanine; L-alanine; L-alanyl-L-aspartate; L-alanyl-L-glutamine; L-alanyl-L-glutamate; L-alanylglycine; L-alanyl-L-histidine; L-alanyl-L-leucine; L-alanyl-L-threonine; 7-Amino Nitrozepam; Arbutin; L-arginine; arsenite; arsenate; L-aspartate; Biotin; calcium(2+); Cob(I)alamin; Cob(II)alamin; Cadmium; L-cysteinylglycine; Chloramphenicol; Choline; Citrate; Chloride; Carbon dioxide; Co2+; L-Carnitine; cytosine; crotonobetaine; Cu2+; Cyanate; Cytidine; Clonazepam; 2-deoxyadenosine; Deoxycytidine; Gemcitabine; 2,2-Difluorodeoxyuridine; Deoxyguanosine; Deoxyinosine; Dimethyl sulfide; Dimethyl sulfoxide; Dopamine; 2-deoxy-D-ribose; Deoxyuridine; Ethanol; 5-Fluorocytosine; Fe2+; Fe3+; Formate; D-Fructose; Fumarate; galactitol; D-Glucosamine; gamma-butyrobetaine; glycolaldehyde; D-glucose; L-glutamate; Glycine; Glycyl-L-asparagine; Glycyl-L-aspartate; glycine betaine; Glycerol; Glycerol 3-phosphate; Gly-Cys; Glycyl-L-glutamine; Glycyl-L-glutamate; Glycylleucine; Glycyl-L-methionine; Glycylphenylalanine; Glycylproline; Glycyl-L-tyrosine; Guanosine; Guanine; proton; Water; Hydrogen sulfide; Hexadecanoate (n-C16:0); Hg2+; Hypoxanthine; L-isoleucine; Inosine; potassium; D-lactate; L-lactate; Lactose; L-leucine; L-lysine; L-malate; Maltose; D-Mannose; methanol; D-Methionine; L-methionine; L-methionyl-L-alanine; L-Methionine Sulfoxide; magnesium; Mn2+; D-Mannitol; Menaquinone 8; Sodium; Nitrosochloramphenicol; Ammonium; NMN; Nitrite; Nitrate; Nitrazepam, Benzalin, Neozepam; O2; octadecanoate (n-C18:0); Ornithine; oxalate(2-); Lead; p-Cresol; L-phenylalanine; hydrogenphosphate; Pimelate; (R)-Pantothenate; Propionate; Diphosphate; Phenylpropanoate; L-proline; Putrescine; Pyridoxamine; Pyridoxal; Pyridoxine; R406; R788 (Fostamatinib); D-ribose; Salicin; D-glucitol; D-serine; L-serine; Sulfite; sulfate.
Boundary reactions, extracellular, both ways: Spermidine; Serotonin; Succinate; Sucrose; Tetrathionate; Thiamin; Thymidine; trimethylamine; Trehalose; L-tryptophan; Tryptamine; thiosulfate(2-); tetradecanoate (n-C14:0); L-tyrosine; uracil; Uridine; L-valine; Xanthine; xanthosine; aldehydo-D-xylose; Zinc.

Genes: g.2021.peg.2232, g.2021.peg.3328, g.2021.peg.3163, g.2021.peg.1567, g.2021.peg.1881, g.2021.peg.717, g.2021.peg.1160, g.2021.peg.1384, g.2021.peg.2210, g.2021.peg.2791, g.2021.peg.2855, g.2021.peg.1005, g.2021.peg.2005, g.2021.peg.2320, g.2021.peg.2176, g.2021.peg.1741, g.2021.peg.3067, g.2021.peg.385, g.2021.peg.1541, g.2021.peg.100, g.2021.peg.2077, g.2021.peg.846, g.2021.peg.2287, g.2021.peg.1167, g.2021.peg.1958, g.2021.peg.2505, g.2021.peg.2913, g.2021.peg.2430, g.2021.peg.2802, g.2021.peg.2552, g.2021.peg.2096, g.2021.peg.2013, g.2021.peg.2272, g.2021.peg.2481, g.2021.peg.2966, g.2021.peg.2490, g.2021.peg.802, g.2021.peg.1190, g.2021.peg.2638, g.2021.peg.3434, g.2021.peg.2787, g.2021.peg.1992, g.2021.peg.2668, g.2021.peg.2116, g.2021.peg.2574, g.2021.peg.734, g.2021.peg.80, g.2021.peg.2216, g.2021.peg.2164, g.2021.peg.2187, g.2021.peg.2508, g.2021.peg.2391, g.2021.peg.656, g.2021.peg.150, g.2021.peg.466, g.2021.peg.528, g.2021.peg.2844, g.2021.peg.2497, g.2021.peg.1822, g.2021.peg.2883, g.2021.peg.2154, g.2021.peg.2128, g.2021.peg.2963, g.2021.peg.2234, g.2021.peg.3519, g.2021.peg.2108, g.2021.peg.2382, g.2021.peg.2958, g.2021.peg.2714, g.2021.peg.425, g.2021.peg.1430, g.2021.peg.344, g.2021.peg.1405, g.2021.peg.2531, g.2021.peg.2750, g.2021.peg.2470, g.2021.peg.2807, g.2021.peg.910, g.2021.peg.2580, g.2021.peg.2655, g.2021.peg.2812, g.2021.peg.2868, g.2021.peg.907, g.2021.peg.2446, g.2021.peg.2001, g.2021.peg.2284, g.2021.peg.2374, g.2021.peg.2397, g.2021.peg.3539, g.2021.peg.643, g.2021.peg.1894, g.2021.peg.3112, g.2021.peg.1123, g.2021.peg.1069, g.2021.peg.2990, g.2021.peg.336, g.2021.peg.1772, g.2021.peg.3438, g.2021.peg.2483, g.2021.peg.3014, g.2021.peg.2466, g.2021.peg.1990, g.2021.peg.2373, g.2021.peg.2214, g.2021.peg.2367, g.2021.peg.2999